AGORA2 Staphylococcus aureus M0934: Folate metabolism
Organism: Staphylococcus aureus M0934
24 reactions and 18 genes.

1. 4-amino-4-deoxychorismate synthase (ADCS), EC 2.6.1.85
   chorismate + L-glutamine → 4-amino-4-deoxychorismate + L-glutamate  (cytosol)
   Genes: 1158701.3.1697_21.peg or 1158701.3.1698_22.peg

2. 4-aminobenzoate synthase (ADCL), EC 4.1.3.38
   4-amino-4-deoxychorismate → 4-Aminobenzoate + H+ + Pyruvate  (cytosol)
   Genes: 1158701.3.1698_22.peg or 1158701.3.1699.peg

3. dihydropteroate synthase (DHPS), EC 2.5.1.15
   2-Amino-4-hydroxy-6-hydroxymethyl-7,8-dihydropteridine + 4-Aminobenzoate → Dihydropteroate + H2O  (cytosol)
   Genes: U3O_RS11720

4. dihydrofolate synthase (DHFS), EC 6.3.2.12
   ATP + Dihydropteroate + L-glutamate → ADP + 7,8-Dihydrofolate + H+ + phosphate  (cytosol)
   Genes: 1158701.3.3_11_19.peg

5. dihydrofolate reductase (DHFOR2), EC 1.5.1.3
   7,8-Dihydrofolate + NADP+ ⇌ Folate + NADPH  (cytosol)
   Genes: U3O_RS16360

6. Dihydrofolate Reductase (DHFR), EC 1.5.1.3
   7,8-Dihydrofolate + H+ + NADPH ⇌ NADP+ + 5,6,7,8-Tetrahydrofolate  (cytosol)
   Genes: 1158701.3.2424_12.peg

7. TetrahydrofolateL-glutamate gamma-ligase (ADP-forming) (FPGS_tm), EC 6.3.2.17
   ATP + L-glutamate + 5,6,7,8-Tetrahydrofolate → ADP + H+ + phosphate + Tetrahydrofolyl-[Glu](2)  (cytosol)
   Genes: 1158701.3.3_11_19.peg

8. Formate-Tetrahydrofolate Ligase (FTHFL), EC 6.3.2.17
   ATP + Formate + 5,6,7,8-Tetrahydrofolate → 10-Formyltetrahydrofolate + ADP + phosphate  (cytosol)
   Genes: U3O_RS04465

9. Folylpolyglutamate Synthetase (10Fthf) (FPGS7), EC 6.3.2.17
   10-Formyltetrahydrofolate + ATP + 4 L-glutamate → 10-formyltetrahydrofolate-[Glu](5) + ADP + 3 H2O + H+ + phosphate  (cytosol)
   Genes: U3O_RS04130 and U3O_RS04130

10. Methenyltetrahydrofolate Cyclohydrolase (MTHFC), EC 3.5.4.9
   H2O + 5,10-Methenyltetrahydrofolate ⇌ 10-Formyltetrahydrofolate + H+  (cytosol)
   Genes: U3O_RS04465 or (U3O_RS14025 and U3O_RS14025)

11. dihydropteroate synthase (FOLD3), EC 2.5.1.15
   2-Amino-4-hydroxy-6-hydroxymethyl-7,8-dihydropteridine diphosphate + 4-Aminobenzoate → Dihydropteroate + Diphosphate  (cytosol)
   Genes: 1158701.3.1501.peg

12. alkaline phosphatase (Dihydroneopterin) (AKP1), EC 3.1.3.1
   7,8-dihydroneopterin 3-triphosphate(4-) + 3 H2O → Dihydroneopterin + 2 H+ + 3 phosphate  (cytosol)
   Genes: U3O_RS08970

13. dihydroneopterin aldolase (DHNPA), EC 4.1.2.25
   Dihydroneopterin → 2-Amino-4-hydroxy-6-hydroxymethyl-7,8-dihydropteridine + glycolaldehyde  (cytosol)
   Genes: 1158701.3.1502_7.peg

14. 2-amino-4-hydroxy-6-hydroxymethyldihydropteridine diphosphokinase (HPPK), EC 2.7.6.3
   2-Amino-4-hydroxy-6-hydroxymethyl-7,8-dihydropteridine + ATP → 2-Amino-4-hydroxy-6-hydroxymethyl-7,8-dihydropteridine diphosphate + AMP + H+  (cytosol)
   Genes: 1158701.3.1503.peg

15. Meso-diaminopimelate D-dehydrogenase (DAPMDH), EC 1.4.1.16
   meso-2,6-Diaminoheptanedioate + H2O + NADP+ ⇌ H+ + L-2-Amino-6-oxopimelate + NADPH + Ammonium  (cytosol)
   Genes: 1158701.3.2399.peg

16. Dihydroneopterin triphosphate pyrophosphatase (DNTPPA), EC 3.6.1.-
   7,8-dihydroneopterin 3-triphosphate(4-) + H2O → Dihydroneopterin monophosphate + H+ + Diphosphate  (cytosol)

17. Dihydroneopterin monophosphate dephosphorylase (DNMPPA), EC 3.6.1.-
   Dihydroneopterin monophosphate + H2O → Dihydroneopterin + phosphate  (cytosol)

18. 5-Formethyltetrahydrofolate Cyclo-Ligase (FTHFCL), EC 6.3.3.2
   5-formyltetrahydrofolate(2-) + ATP → ADP + 5,10-Methenyltetrahydrofolate + phosphate  (cytosol)
   Genes: U3O_RS17235

19. Methylenetetrahydrofolate Dehydrogenase (NADP) (MTHFD), EC 1.5.1.5
   5,10-Methylenetetrahydrofolate + NADP+ ⇌ 5,10-Methenyltetrahydrofolate + NADPH  (cytosol)
   Genes: U3O_RS14025 and U3O_RS14025

20. methylenetetrahydrofolate reductase NADPH2 (METFR), EC 1.5.1.20
   5-Methyltetrahydrofolate + NADP+ ⇌ 2 H+ + 5,10-Methylenetetrahydrofolate + NADPH  (cytosol)
   Genes: U3O_RS11070

21. GTP 7, 8-8, 9-Dihydrolase (r0120), EC 3.5.4.16
   GTP + H2O → Formamidopyrimidine nucleoside triphosphate  (cytosol)
   Genes: U3O_RS12060

22. Formamidopyrimidine Nucleoside Triphosphate 7, 8-8, 9-Dihydrolase (r0775), EC 3.5.4.16
   Formamidopyrimidine nucleoside triphosphate + H2O → 2,5-Diaminopyrimidine nucleoside triphosphate + Formate + H+  (cytosol)
   Genes: U3O_RS12060

23. GTP 7, 8-8, 9-Dihydrolase (r0777), EC 3.5.4.16
   2,5-Diaminopyrimidine nucleoside triphosphate → 2,5-Diamino-6-(5-triphosphoryl-3,4-trihydroxy-2-oxopentyl)- amino-4-oxopyrimidine  (cytosol)
   Genes: U3O_RS12060

24. 2-Amino-4-Hydroxy-6- (Erythro-1, 2, 3-Trihydroxypropyl) Dihydropteridine Triphosphate 7, 8-8, 9-Dihydrolase (r0708), EC 3.5.4.16
   7,8-dihydroneopterin 3-triphosphate(4-) + H2O → 2,5-Diamino-6-(5-triphosphoryl-3,4-trihydroxy-2-oxopentyl)- amino-4-oxopyrimidine  (cytosol)
   Genes: U3O_RS12060

Genes: 1158701.3.1698_22.peg, 1158701.3.1699.peg, 1158701.3.1697_21.peg, U3O_RS08970, 1158701.3.2399.peg, U3O_RS16360, 1158701.3.2424_12.peg, 1158701.3.3_11_19.peg, 1158701.3.1502_7.peg, U3O_RS11720, 1158701.3.1501.peg, U3O_RS04130, U3O_RS17235, U3O_RS04465, 1158701.3.1503.peg, U3O_RS11070, U3O_RS14025, U3O_RS12060